203.100 (emmamglass/PATHGENN): Riboflavin metabolism
Organism: Campylobacter rectus
8 reactions and 7 genes.
The model file names no subsystems; reactions are grouped by the subsystem or pathway that their identifiers have in BiGG, VMH, KEGG or MetaCyc, so a group may be only a fragment of its pathway.
Gene identifiers with a prefix, such as crx:CRECT_0247, appear to be sequence matches in KEGG and can belong to other species.

- 5-Amino-6--5-phosphoribitylaminouracil + NADP ⇌ NADPH + H+ + 5-Amino-6--5-phosphoribosylaminouracil in the cytosol. 5-Amino-6-(5-Phosphoribitylamino)Uracil:Nadp+ 1'-Oxidoreductase (EC 1.1.1.193), encoded by crx:CRECT_0247.
- D-Ribulose5-phosphate → 3-4-dihydroxy-2-butanone4-phosphate + Formate + H+ in the cytosol. 3,4-Dihydroxy-2-butanone 4-phosphate synthase (EC 4.1.99.12), encoded by crx:CRECT_1265.
- 4--1-D-Ribitylamino-5-aminouracil + 3-4-dihydroxy-2-butanone4-phosphate → 2 H2O + Phosphate + H+ + 6-7-Dimethyl-8--1-D-ribityllumazine in the cytosol. 5-amino-6-(D-ribitylamino)uracil butanedionetransferase (EC 2.5.1.78), encoded by crx:CRECT_1649.
- 2 6-7-Dimethyl-8--1-D-ribityllumazine + H+ → Riboflavin + 4--1-D-Ribitylamino-5-aminouracil in the cytosol. 6,7-Dimethyl-8-(1-D-ribityl)lumazine:6,7-dimethyl-8-(1-D-ribityl) (EC 2.5.1.9), encoded by crx:CRECT_1779.
- ATP + Riboflavin ⇌ ADP + FMN in the cytosol. ATP:riboflavin 5'-phosphotransferase (EC 2.7.1.26), encoded by sbr:SY1_23010 or crx:CRECT_0927.
- ATP + FMN → PPi + FAD in the cytosol. ATP:FMN adenylyltransferase (EC 2.7.7.2), encoded by sbr:SY1_23010 or crx:CRECT_0927.
- 3 H2O + GTP → PPi + Formate + 3 H+ + 2,5-Diamino-6-(5'-phosphoribosylamino)-4-pyrimidineone in the cytosol. GTP 7,8-8,9-dihydrolase (diphosphate-forming) (EC 3.5.4.25), encoded by crx:CRECT_1265 or crx:CRECT_1832.
- 2,5-Diamino-6-(5'-phosphoribosylamino)-4-pyrimidineone + H2O + H+ → 5-Amino-6--5-phosphoribosylaminouracil + NH3 in the cytosol. 2,5-Diamino-6-hydroxy-4-(5-phosphoribosylamino)-pyrimidine 2-aminohydrolase (EC 3.5.4.26), encoded by crx:CRECT_0247.